2576376.3 (emmamglass/PATHGENN): Fatty acid elongation
Organism: Streptococcus sp. 1643
8 reactions and 2 genes.
The model file names no subsystems; reactions are grouped by the subsystem or pathway that their identifiers have in BiGG, VMH, KEGG or MetaCyc, so a group may be only a fragment of its pathway.
Gene identifiers with a prefix, such as dex:HWD60_13890, appear to be sequence matches in KEGG and can belong to other species.

1. Enoyl-Coa Hydratase (C8:0), EC 4.2.1.17, 4.2.1.74
   (S)-Hydroxyoctanoyl-CoA <=> (2E)-Octenoyl-CoA + H2O  (cytosol)
   Genes: dex:HWD60_13890

2. Enoyl-Coa Hydratase (C6:0), EC 4.2.1.-, 4.2.1.17, 4.2.1.74
   (S)-Hydroxyhexanoyl-CoA <=> (2E)-Hexenoyl-CoA + H2O  (cytosol)
   Genes: dex:HWD60_13890

3. Enoyl-Coa Hydratase (C14:0), EC 4.2.1.17, 4.2.1.74
   (S)-3-Hydroxytetradecanoyl-CoA <=> (2E)-Tetradecenoyl-CoA + H2O  (cytosol)
   Genes: dex:HWD60_13890

4. Enoyl-Coa Hydratase (C12:0), EC 4.2.1.17, 4.2.1.74
   (S)-3-Hydroxydodecanoyl-CoA <=> (2E)-Dodecenoyl-CoA + H2O  (cytosol)
   Genes: dex:HWD60_13890

5. Enoyl-Coa Hydratase (C10:0), EC 4.2.1.17, 4.2.1.74
   (S)-Hydroxydecanoyl-CoA <=> (2E)-Decenoyl-CoA + H2O  (cytosol)
   Genes: dex:HWD60_13890

6. (3S)-3-Hydroxyacyl-CoA hydro-lyase, EC 4.2.1.-, 4.2.1.134, 4.2.1.17
   (S)-3-Hydroxyacyl-CoA <=> trans-2-Enoyl-CoA + H2O  (cytosol)
   Genes: dex:HWD60_13890

7. Enoyl-Coa Hydratase (C16:0), EC 4.2.1.17, 4.2.1.74
   (S)-3-Hydroxyhexadecanoyl-CoA <=> (2E)-Hexadecenoyl-CoA + H2O  (cytosol)
   Genes: dex:HWD60_13890

8. Acetyl-Coa C-Acyltransferase, Putative / 3-Ketoacyl-Coa Thiolase, Putative, EC 2.3.1.16, 2.3.1.9
   Acetyl-CoA + Butyryl-CoA <=> 3-Oxohexanoyl-CoA + CoA  (cytosol)
   Genes: sor:SOR_1947

Genes: dex:HWD60_13890, sor:SOR_1947